Cardiolipin Biosynthesis CL(22:6(4Z,7Z,10Z,13Z,16Z,19Z)/18:2(9Z,12Z)/18:2(9Z,12Z)/18:4(6Z,9Z,12Z,15Z)) (SMP0407721)

Organism: Mus musculus
Category: Metabolite Pathway / Metabolic

Description:
Cardiolipin (CL) is an important component of the inner mitochondrial membrane where it constitutes about 20% of the total lipid composition. It is essential for the optimal function of numerous enzymes that are involved in mitochondrial energy metabolism (Wikipedia). Cardiolipin biosynthesis occurs mainly in the mitochondria, but there also exists an alternative synthesis route for CDP-diacylglycerol that takes place in the endoplasmic reticulum. This second route may supplement this pathway. All membrane-localized enzymes are coloured dark green in the image. First, dihydroxyacetone phosphate (or glycerone phosphate) from glycolysis is used by the cytosolic enzyme glycerol-3-phosphate dehydrogenase [NAD(+)] to synthesize sn-glycerol 3-phosphate. Second, the mitochondrial outer membrane enzyme glycerol-3-phosphate acyltransferase esterifies an acyl-group to the sn-1 position of sn-glycerol 3-phosphate to form 1-acyl-sn-glycerol 3-phosphate (lysophosphatidic acid or LPA). Third, the enzyme 1-acyl-sn-glycerol-3-phosphate acyltransferase converts LPA into phosphatidic acid (PA or 1,2-diacyl-sn-glycerol 3-phosphate) by esterifying an acyl-group to the sn-2 position of the glycerol backbone. PA is then transferred to the inner mitochondrial membrane to continue cardiolipin synthesis. Fourth, magnesium-dependent phosphatidate cytidylyltransferase catalyzes the conversion of PA into CDP-diacylglycerol. Fifth, CDP-diacylglycerol--glycerol-3-phosphate 3-phosphatidyltransferase synthesizes phosphatidylglycerophosphate (PGP). Sixth, phosphatidylglycerophosphatase and protein-tyrosine phosphatase dephosphorylates PGP to form phosphatidylglycerol (PG). Last, cardiolipin synthase catalyzes the synthesis of cardiolipin by transferring a phosphatidyl group from a second CDP-diacylglycerol to PG. It requires a divalent metal cation cofactor.

References:
PMID 3027100, PMID 3755721, PMID 3015943, PMID 1721057, PMID 16682971, PMID 16141072